Phenylobacterium-zucineum (paromita98/RECONSTRUCTION-OF-GENOME-SCALE-METABOLIC-MODEL), a genome-scale metabolic model of Phenylobacterium zucineum: subsystems with one or two reactions (part 4 of 5)

1. Shikimate:NADP+ 3-oxidoreductase, EC 1.1.1.25
   NADP + Shikimate <=> H+ + NADPH + 3-Dehydroshikimate  (cytosol)
2. 3-Dehydroquinate hydro-lyase, EC 4.2.1.10
   5-Dehydroquinate => H2O + 3-Dehydroshikimate  (cytosol)
   Genes: NC_011144_1_2072505_2072939
Subsystem: quinate degradation II

1. L-Arabinono-1,4-lactone lactonohydrolase, EC 3.1.1.15
   H2O + L-Arabinono-1,4-lactone <=> H+ + L-Arabinonate  (cytosol)
2. L-Arabinonate hydro-lyase, EC 4.2.1.25
   L-Arabinonate => H2O + 2-Dehydro-3-deoxy-L-pentonate  (cytosol)
   Genes: NC_011144_1_2209983_2208304 or NC_011144_1_2320836_2319124 or NC_011144_1_2824510_2822720
Subsystem: L-arabinose degradation V

1. Phenylacetaldehyde:NAD+ oxidoreductase, EC 1.2.1.39
   H2O + NAD + alpha-Tolualdehyde <=> H+ + NADH + PACT  (cytosol)
   Genes: NC_011144_1_1842034_1843413 or NC_011144_1_202671_204122 or NC_011144_1_2230139_2228661 or NC_011144_1_2233795_2232326 or NC_011144_1_2827533_2826115 or NC_011144_1_3263137_3261725
Subsystem: phenylethylamine degradation II

1. Phenylacetaldehyde:NAD+ oxidoreductase, EC 1.2.1.39
   H2O + NAD + alpha-Tolualdehyde <=> H+ + NADH + PACT  (cytosol)
   Genes: NC_011144_1_1842034_1843413 or NC_011144_1_202671_204122 or NC_011144_1_2230139_2228661 or NC_011144_1_2233795_2232326 or NC_011144_1_2827533_2826115 or NC_011144_1_3263137_3261725
Subsystem: styrene degradation

1. Phenylacetaldehyde:NAD+ oxidoreductase, EC 1.2.1.39
   H2O + NAD + alpha-Tolualdehyde <=> H+ + NADH + PACT  (cytosol)
   Genes: NC_011144_1_1842034_1843413 or NC_011144_1_202671_204122 or NC_011144_1_2230139_2228661 or NC_011144_1_2233795_2232326 or NC_011144_1_2827533_2826115 or NC_011144_1_3263137_3261725
Subsystem: phenylethanol degradation

1. p-cumic alcohol:NAD+ oxidoreductase, EC 1.2.1.8
   H2O + Betaine aldehyde + NAD => 2 H+ + NADH + BET  (cytosol)
   Genes: NC_011144_1_1264871_1266499 or NC_011144_1_1842034_1843404 or NC_011144_1_202671_204122 or NC_011144_1_2230139_2228661 or NC_011144_1_2233759_2232326 or NC_011144_1_2827533_2826115 or NC_011144_1_3263137_3261725
2. p-Cumic alcohol:NADP+ oxidoreductase, EC 1.2.1.8
   H2O + Betaine aldehyde + NADP <=> 2 H+ + NADPH + BET  (cytosol)
   Genes: NC_011144_1_1264871_1266499 or NC_011144_1_1842034_1843404 or NC_011144_1_202671_204122 or NC_011144_1_2230139_2228661 or NC_011144_1_2233759_2232326 or NC_011144_1_2827533_2826115 or NC_011144_1_3263137_3261725
Subsystem: glycine betaine biosynthesis III (plants)

1. p-cumic alcohol:NAD+ oxidoreductase, EC 1.2.1.8
   H2O + Betaine aldehyde + NAD => 2 H+ + NADH + BET  (cytosol)
   Genes: NC_011144_1_1264871_1266499 or NC_011144_1_1842034_1843404 or NC_011144_1_202671_204122 or NC_011144_1_2230139_2228661 or NC_011144_1_2233759_2232326 or NC_011144_1_2827533_2826115 or NC_011144_1_3263137_3261725
2. p-Cumic alcohol:NADP+ oxidoreductase, EC 1.2.1.8
   H2O + Betaine aldehyde + NADP <=> 2 H+ + NADPH + BET  (cytosol)
   Genes: NC_011144_1_1264871_1266499 or NC_011144_1_1842034_1843404 or NC_011144_1_202671_204122 or NC_011144_1_2230139_2228661 or NC_011144_1_2233759_2232326 or NC_011144_1_2827533_2826115 or NC_011144_1_3263137_3261725
Subsystem: glycine betaine biosynthesis II (Gram-positive bacteria)

1. p-cumic alcohol:NAD+ oxidoreductase, EC 1.2.1.8
   H2O + Betaine aldehyde + NAD => 2 H+ + NADH + BET  (cytosol)
   Genes: NC_011144_1_1264871_1266499 or NC_011144_1_1842034_1843404 or NC_011144_1_202671_204122 or NC_011144_1_2230139_2228661 or NC_011144_1_2233759_2232326 or NC_011144_1_2827533_2826115 or NC_011144_1_3263137_3261725
2. p-Cumic alcohol:NADP+ oxidoreductase, EC 1.2.1.8
   H2O + Betaine aldehyde + NADP <=> 2 H+ + NADPH + BET  (cytosol)
   Genes: NC_011144_1_1264871_1266499 or NC_011144_1_1842034_1843404 or NC_011144_1_202671_204122 or NC_011144_1_2230139_2228661 or NC_011144_1_2233759_2232326 or NC_011144_1_2827533_2826115 or NC_011144_1_3263137_3261725
Subsystem: beta-alanine biosynthesis IV

1. p-cumic alcohol:NAD+ oxidoreductase, EC 1.2.1.8
   H2O + Betaine aldehyde + NAD => 2 H+ + NADH + BET  (cytosol)
   Genes: NC_011144_1_1264871_1266499 or NC_011144_1_1842034_1843404 or NC_011144_1_202671_204122 or NC_011144_1_2230139_2228661 or NC_011144_1_2233759_2232326 or NC_011144_1_2827533_2826115 or NC_011144_1_3263137_3261725
2. p-Cumic alcohol:NADP+ oxidoreductase, EC 1.2.1.8
   H2O + Betaine aldehyde + NADP <=> 2 H+ + NADPH + BET  (cytosol)
   Genes: NC_011144_1_1264871_1266499 or NC_011144_1_1842034_1843404 or NC_011144_1_202671_204122 or NC_011144_1_2230139_2228661 or NC_011144_1_2233759_2232326 or NC_011144_1_2827533_2826115 or NC_011144_1_3263137_3261725
Subsystem: dimethylsulfoniopropanoate biosynthesis I (Wollastonia)

1. p-cumic alcohol:NAD+ oxidoreductase, EC 1.2.1.8
   H2O + Betaine aldehyde + NAD => 2 H+ + NADH + BET  (cytosol)
   Genes: NC_011144_1_1264871_1266499 or NC_011144_1_1842034_1843404 or NC_011144_1_202671_204122 or NC_011144_1_2230139_2228661 or NC_011144_1_2233759_2232326 or NC_011144_1_2827533_2826115 or NC_011144_1_3263137_3261725
2. p-Cumic alcohol:NADP+ oxidoreductase, EC 1.2.1.8
   H2O + Betaine aldehyde + NADP <=> 2 H+ + NADPH + BET  (cytosol)
   Genes: NC_011144_1_1264871_1266499 or NC_011144_1_1842034_1843404 or NC_011144_1_202671_204122 or NC_011144_1_2230139_2228661 or NC_011144_1_2233759_2232326 or NC_011144_1_2827533_2826115 or NC_011144_1_3263137_3261725
Subsystem: dimethylsulfoniopropanoate biosynthesis II (Spartina)

1. Gentisate:oxygen 1,2-oxidoreductase (decyclizing), EC 1.13.11.4
   O2 + Gentisate => H+ + Maleylpyruvate  (cytosol)
2. 3-Maleylpyruvate cis-trans-isomerase, EC 5.2.1.4
   Maleylpyruvate <=> 3-Fumarylpyruvate  (cytosol)
Subsystem: gentisate degradation I

1. Gentisate:oxygen 1,2-oxidoreductase (decyclizing), EC 1.13.11.4
   O2 + Gentisate => H+ + Maleylpyruvate  (cytosol)
Subsystem: salicylate degradation IV

1. D-Arabinono-1,4-lactone lactonohydrolase, EC 3.1.1.30
   H2O + D-Arabinono-1,4-lactone <=> H+ + D-Arabinonate  (cytosol)
2. D-Arabinonate hydro-lyase, EC 4.2.1.5
   D-Arabinonate => H2O + 2-Dehydro-3-deoxy-D-xylonate  (cytosol)
Subsystem: D-arabinose degradation IV

1. 2-Hydroxymuconate semialdehyde:NAD+ 6-oxidoreductase, EC 1.2.1.85
   H2O + NAD + 2-Hydroxymuconic semialdehyde <=> 2 H+ + NADH + 2-Hydroxymuconate  (cytosol)
   Genes: NC_011144_1_2233759_2232326 or NC_011144_1_3263137_3261725
Subsystem: catechol degradation to 2-hydroxypentadienoate II

1. 2-Hydroxymuconate semialdehyde:NAD+ 6-oxidoreductase, EC 1.2.1.85
   H2O + NAD + 2-Hydroxymuconic semialdehyde <=> 2 H+ + NADH + 2-Hydroxymuconate  (cytosol)
   Genes: NC_011144_1_2233759_2232326 or NC_011144_1_3263137_3261725
Subsystem: protocatechuate degradation III (para-cleavage pathway)

1. 2-Hydroxymuconate semialdehyde:NAD+ 6-oxidoreductase, EC 1.2.1.85
   H2O + NAD + 2-Hydroxymuconic semialdehyde <=> 2 H+ + NADH + 2-Hydroxymuconate  (cytosol)
   Genes: NC_011144_1_2233759_2232326 or NC_011144_1_3263137_3261725
Subsystem: 4-amino-3-hydroxybenzoate degradation

1. 2-Hydroxymuconate semialdehyde:NAD+ 6-oxidoreductase, EC 1.2.1.85
   H2O + NAD + 2-Hydroxymuconic semialdehyde <=> 2 H+ + NADH + 2-Hydroxymuconate  (cytosol)
   Genes: NC_011144_1_2233759_2232326 or NC_011144_1_3263137_3261725
Subsystem: 2,3-dihydroxybenzoate degradation

1. Hg:NADP+ oxidoreductase, EC 1.16.1.1
   H+ + NADPH + Hg2+ => NADP + Hg  (cytosol)
   Genes: NC_011144_1_1704281_1705597 or NC_011144_1_1950188_1948800 or NC_011144_1_2222684_2221359 or NC_011144_1_3781270_3779891
Subsystem: phenylmercury acetate degradation

1. D-Sorbitol:(acceptor) 1-oxidoreductase, EC 1.1.99.21
   H+ + FAD + Sorbitol => FADH2 + L-Sorbose  (cytosol)
   Genes: NC_011144_1_1793019_1794986
Subsystem: L-ascorbate biosynthesis III

1. D-Sorbitol:(acceptor) 1-oxidoreductase, EC 1.1.99.21
   H+ + FAD + Sorbitol => FADH2 + L-Sorbose  (cytosol)
   Genes: NC_011144_1_1793019_1794986
Subsystem: 2-keto-L-gulonate biosynthesis

1. L-Gulono-1,4-lactone lactonohydrolase, EC 3.1.1.17
   H2O + L-Gulonolactone <=> H+ + Gulonate  (cytosol)
Subsystem: D-galactose degradation II

1. salicylaldehyde:NAD+ oxidoreductase, EC 1.2.1.65
   H2O + NAD + Salicylaldehyde <=> 2 H+ + NADH + SALC  (cytosol)
   Genes: NC_011144_1_2233759_2232326 or NC_011144_1_3263137_3261725
Subsystem: naphthalene degradation (aerobic)

1. salicylaldehyde:NAD+ oxidoreductase, EC 1.2.1.65
   H2O + NAD + Salicylaldehyde <=> 2 H+ + NADH + SALC  (cytosol)
   Genes: NC_011144_1_2233759_2232326 or NC_011144_1_3263137_3261725
Subsystem: carbaryl degradation

1. (R,R)-Butane-2,3-diol:NAD+ oxidoreductase, EC 1.1.1.4, 1.1.1.74
   NAD + BDOH <=> H+ + NADH + ACTN  (cytosol)
Subsystem: (R,R)-butanediol degradation

1. (R,R)-Butane-2,3-diol:NAD+ oxidoreductase, EC 1.1.1.4, 1.1.1.74
   NAD + BDOH <=> H+ + NADH + ACTN  (cytosol)
Subsystem: (R,R)-butanediol biosynthesis

1. 2-Furoate:CoA ligase (AMP-forming), EC 6.2.1.31
   ATP + CoA + 2-Furoate => AMP + PPi + 2-Furoyl-CoA  (cytosol)
Subsystem: 5-hydroxymethylfurfural degradation

1. 2-Furoate:CoA ligase (AMP-forming), EC 6.2.1.31
   ATP + CoA + 2-Furoate => AMP + PPi + 2-Furoyl-CoA  (cytosol)
Subsystem: furfural degradation

1. 3-Dehydroquinate hydro-lyase, EC 4.2.1.10
   5-Dehydroquinate => H2O + 3-Dehydroshikimate  (cytosol)
   Genes: NC_011144_1_2072505_2072939
Subsystem: gallate biosynthesis

1. 4-Guanidinobutanal:NAD+ 1-oxidoreductase, EC 1.2.1.54
   H2O + NAD + 4-Guanidinobutanal <=> 2 H+ + NADH + 4-Guanidinobutanoate  (cytosol)
   Genes: NC_011144_1_2233759_2232326 or NC_011144_1_3263137_3261725
Subsystem: L-arginine degradation VIII (arginine oxidase pathway)

1. 4-Guanidinobutanal:NAD+ 1-oxidoreductase, EC 1.2.1.54
   H2O + NAD + 4-Guanidinobutanal <=> 2 H+ + NADH + 4-Guanidinobutanoate  (cytosol)
   Genes: NC_011144_1_2233759_2232326 or NC_011144_1_3263137_3261725
2. L-arginine:pyruvate aminotransferase, EC 2.6.1.84
   Pyruvate + L-Arginine <=> L-Alanine + 2-Oxo-5-guanidinopentanoate  (cytosol)
   Genes: NC_011144_1_2597668_2598843
Subsystem: L-arginine degradation IX (arginine:pyruvate transaminase pathway)

1. 7,8-Diaminononanoate:carbon-dioxide cyclo-ligase, EC 6.3.3.3
   CO2 + ATP + 7-8-Diaminononanoate => 3 H+ + ADP + Phosphate + Dethiobiotin  (cytosol)
2. Dethiobiotin:sulfur sulfurtransferase, EC 2.8.1.6
   2 S-Adenosyl-L-methionine + S + Dethiobiotin + 2 Reducedferredoxin => 2 L-Methionine + BIOT + 2 5'-Deoxyadenosine + 2 Oxidizedferredoxin  (cytosol)
   Genes: NC_011144_1_86165_85173
Subsystem: biotin biosynthesis from 8-amino-7-oxononanoate II

1. 7,8-Diaminononanoate:carbon-dioxide cyclo-ligase, EC 6.3.3.3
   CO2 + ATP + 7-8-Diaminononanoate => 3 H+ + ADP + Phosphate + Dethiobiotin  (cytosol)
2. Dethiobiotin:sulfur sulfurtransferase, EC 2.8.1.6
   2 S-Adenosyl-L-methionine + S + Dethiobiotin + 2 Reducedferredoxin => 2 L-Methionine + BIOT + 2 5'-Deoxyadenosine + 2 Oxidizedferredoxin  (cytosol)
   Genes: NC_011144_1_86165_85173
Subsystem: biotin biosynthesis from 8-amino-7-oxononanoate III

1. N-Methylimidazolidine-2,4-dione amidohydrolase (ATP-hydrolysing), EC 3.5.2.14
   2 H2O + ATP + N-Methylhydantoin => 2 H+ + ADP + Phosphate + N-Carbamoylsarcosine  (cytosol)
   Genes: NC_011144_1_2688239_2686206 or NC_011144_1_2785484_2783409 or NC_011144_1_889331_887370
Subsystem: creatinine degradation II

1. Uroporphyrinogen-III carboxy-lyase, EC 4.1.1.37
   4 H+ + UroporphyrinogenIII => 4 CO2 + CoproporphyrinogenIII  (cytosol)
   Genes: NC_011144_1_3995726_3994731
2. Uroporphyrinogen I carboxy-lyase, EC 4.1.1.37
   4 H+ + UroporphyrinogenI => 4 CO2 + CoproporphyrinogenI  (cytosol)
   Genes: NC_011144_1_3995726_3994731
Subsystem: heme b biosynthesis IV (Gram-positive bacteria)

1. 6-Carboxyhyxanoate:CoA ligase (AMP-forming), EC 6.2.1.14
   ATP + CoA + Pimelate => H+ + AMP + PPi + Pimeloyl-CoA  (cytosol)
2. 6-Carboxyhexanoyl-CoA:L-alanine C-carboxyhexanoyltransferase (decarboxylating), EC 2.3.1.47
   H+ + L-Alanine + Pimeloyl-CoA => CO2 + CoA + 8-Amino-7-oxononanoate  (cytosol)
   Genes: NC_011144_1_1882499_1881291 or NC_011144_1_2697220_2698338 or NC_011144_1_3208271_3207063
Subsystem: 8-amino-7-oxononanoate biosynthesis III

1. 6-Carboxyhexanoyl-CoA:L-alanine C-carboxyhexanoyltransferase (decarboxylating), EC 2.3.1.47
   H+ + L-Alanine + Pimeloyl-CoA => CO2 + CoA + 8-Amino-7-oxononanoate  (cytosol)
   Genes: NC_011144_1_1882499_1881291 or NC_011144_1_2697220_2698338 or NC_011144_1_3208271_3207063
Subsystem: 8-amino-7-oxononanoate biosynthesis II

1. 2-methyl-4-amino-5-hydroxymethylpyrimidine-diphosphate:4-methyl-5-(2-phosphoethyl)-thiazole 2-methyl-4-aminopyridine-5-methenyltransferase, EC 2.5.1.3
   4-Methyl-5--2-phosphoethyl-thiazole + 4-Amino-2-methyl-5-diphosphomethylpyrimidine => PPi + Thiamine phosphate  (cytosol)
2. thiamine-phosphate diphosphorylase, EC 2.5.1.3
   H+ + 4-Amino-2-methyl-5-diphosphomethylpyrimidine + 2-(2-Carboxy-4-methylthiazol-5-yl)ethyl phosphate => CO2 + PPi + Thiamine phosphate  (cytosol)
Subsystem: thiamine diphosphate biosynthesis III (Staphylococcus)

1. 2-methyl-4-amino-5-hydroxymethylpyrimidine-diphosphate:4-methyl-5-(2-phosphoethyl)-thiazole 2-methyl-4-aminopyridine-5-methenyltransferase, EC 2.5.1.3
   4-Methyl-5--2-phosphoethyl-thiazole + 4-Amino-2-methyl-5-diphosphomethylpyrimidine => PPi + Thiamine phosphate  (cytosol)
2. thiamine-phosphate diphosphorylase, EC 2.5.1.3
   H+ + 4-Amino-2-methyl-5-diphosphomethylpyrimidine + 2-(2-Carboxy-4-methylthiazol-5-yl)ethyl phosphate => CO2 + PPi + Thiamine phosphate  (cytosol)
Subsystem: thiamine diphosphate biosynthesis IV (eukaryotes)

1. ATP:D-tagatose-6-phosphate 1-phosphotransferase, EC 2.7.1.11
   ATP + D-Tagatose 6-phosphate => H+ + ADP + D-Tagatose 1,6-biphosphate  (cytosol)
   Genes: NC_011144_1_460268_459360
Subsystem: galactitol degradation

1. ATP:D-tagatose-6-phosphate 1-phosphotransferase, EC 2.7.1.11
   ATP + D-Tagatose 6-phosphate => H+ + ADP + D-Tagatose 1,6-biphosphate  (cytosol)
   Genes: NC_011144_1_460268_459360
Subsystem: lactose and galactose degradation I

1. ATP:D-tagatose-6-phosphate 1-phosphotransferase, EC 2.7.1.11
   ATP + D-Tagatose 6-phosphate => H+ + ADP + D-Tagatose 1,6-biphosphate  (cytosol)
   Genes: NC_011144_1_460268_459360
Subsystem: N-acetyl-D-galactosamine degradation

1. ATP:D-tagatose-6-phosphate 1-phosphotransferase, EC 2.7.1.11
   ATP + D-Tagatose 6-phosphate => H+ + ADP + D-Tagatose 1,6-biphosphate  (cytosol)
   Genes: NC_011144_1_460268_459360
Subsystem: D-galactosamine and N-acetyl-D-galactosamine degradation

1. L-glutamate 5-semialdehyde dehydratase (spontaneous)
   L-Glutamate5-semialdehyde => H+ + H2O + 1-Pyrroline-5-carboxylate  (cytosol)
Subsystem: indolmycin biosynthesis

1. myo-inositol-hexakisphosphate 4-phosphohydrolase, EC 3.1.3.62, 3.1.3.26
   H2O + Phytate => H+ + Phosphate + Inositol 1,2,3,5,6-pentakisphosphate  (cytosol)
   Genes: NC_011144_1_3126743_3128260
Subsystem: phytate degradation II

1. myo-inositol-hexakisphosphate 4-phosphohydrolase, EC 3.1.3.62, 3.1.3.26
   H2O + Phytate => H+ + Phosphate + Inositol 1,2,3,5,6-pentakisphosphate  (cytosol)
   Genes: NC_011144_1_3126743_3128260
Subsystem: D-myo-inositol (1,3,4)-trisphosphate biosynthesis

1. ATP:4-amino-5-hydroxymethyl-2-methylpyrimidine 5-phosphotransferase, EC 2.7.1.49
   ATP + Toxopyrimidine => H+ + ADP + 4-Amino-5-phosphomethyl-2-methylpyrimidine  (cytosol)
2. ATP:4-amino-2-methyl-5-phosphomethylpyrimidine phosphotransferase, EC 2.7.4.7
   H+ + ATP + 4-Amino-5-phosphomethyl-2-methylpyrimidine <=> ADP + 4-Amino-2-methyl-5-diphosphomethylpyrimidine  (cytosol)
Subsystem: hydroxymethylpyrimidine salvage

1. 2-amino-4-hydroxy-6-(D-erythro-1,2,3-trihydroxypropyl)-7,8-dihydropteridine glycolaldehyde-lyase, EC 4.1.2.25
   Dihydroneopterin => Glycolaldehyde + 6-hydroxymethyl dihydropterin  (cytosol)
Subsystem: tetrahydromethanopterin biosynthesis

1. 2-amino-4-hydroxy-6-(D-erythro-1,2,3-trihydroxypropyl)-7,8-dihydropteridine glycolaldehyde-lyase, EC 4.1.2.25
   Dihydroneopterin => Glycolaldehyde + 6-hydroxymethyl dihydropterin  (cytosol)
Subsystem: 6-hydroxymethyl-dihydropterin diphosphate biosynthesis II (Methanocaldococcus)

1. benzene,NADH:oxygene 1,2-oxidoreductase, EC 1.14.12.3
   H+ + O2 + NADH + Benzene => NAD + cis-Benzeneglycol  (cytosol)
   Genes: NC_011144_1_211762_212964
Subsystem: benzene degradation

1. ATP:selenide, water phosphotransferase, EC 2.7.9.3
   H2O + ATP + Selenide <=> 2 H+ + Phosphate + AMP + Selenophosphate  (cytosol)
   Genes: NC_011144_1_1358653_1357646
2. L-Serine:tRNA(Ser) ligase (AMP-forming), EC 6.1.1.11
   ATP + L-Serine + tRNA(Ser) <=> 2 H+ + AMP + PPi + L-Seryl-tRNA(Ser)  (cytosol)
   Genes: NC_011144_1_2195214_2193946
Subsystem: L-selenocysteine biosynthesis I (bacteria)

1. ATP:selenide, water phosphotransferase, EC 2.7.9.3
   H2O + ATP + Selenide <=> 2 H+ + Phosphate + AMP + Selenophosphate  (cytosol)
   Genes: NC_011144_1_1358653_1357646
2. L-Serine:tRNA(Ser) ligase (AMP-forming), EC 6.1.1.11
   ATP + L-Serine + tRNA(Ser) <=> 2 H+ + AMP + PPi + L-Seryl-tRNA(Ser)  (cytosol)
   Genes: NC_011144_1_2195214_2193946
Subsystem: L-selenocysteine biosynthesis II (archaea and eukaryotes)

1. Dihydrocoumarin lactonohydrolase, EC 3.1.1.35
   H2O + Dihydrocoumarin => H+ + Melilotate  (cytosol)
   Genes: NC_011144_1_3195150_3194338
Subsystem: coumarin metabolism (to melilotic acid)

1. 3-Maleylpyruvate cis-trans-isomerase, EC 5.2.1.4
   Maleylpyruvate <=> 3-Fumarylpyruvate  (cytosol)
Subsystem: 5-nitroanthranilate degradation

1. 2-Aminomuconate semialdehyde:NAD+ 6-oxidoreductase, EC 1.2.1.32
   H2O + NAD + 2-Aminomuconate semialdehyde <=> 3 H+ + NADH + o-Aminomuconate  (cytosol)
   Genes: NC_011144_1_2233720_2232314 or NC_011144_1_2827533_2826115 or NC_011144_1_3263137_3261725
2. 2-hydroxy-5-methyl-cis,cis-muconic semialdehyde:NAD+ 6-oxidoreductase, EC 1.2.1.32
   H2O + NAD + 2-Hydroxy-5-methyl-cis,cis-muconic semialdehyde <=> 2 H+ + NADH + 2-Hydroxy-5-methyl-cis,cis-muconate  (cytosol)
   Genes: NC_011144_1_2233720_2232314 or NC_011144_1_2827533_2826115 or NC_011144_1_3263137_3261725
Subsystem: 4-nitrotoluene degradation II

1. 2-Aminomuconate semialdehyde:NAD+ 6-oxidoreductase, EC 1.2.1.32
   H2O + NAD + 2-Aminomuconate semialdehyde <=> 3 H+ + NADH + o-Aminomuconate  (cytosol)
   Genes: NC_011144_1_2233720_2232314 or NC_011144_1_2827533_2826115 or NC_011144_1_3263137_3261725
2. 2-hydroxy-5-methyl-cis,cis-muconic semialdehyde:NAD+ 6-oxidoreductase, EC 1.2.1.32
   H2O + NAD + 2-Hydroxy-5-methyl-cis,cis-muconic semialdehyde <=> 2 H+ + NADH + 2-Hydroxy-5-methyl-cis,cis-muconate  (cytosol)
   Genes: NC_011144_1_2233720_2232314 or NC_011144_1_2827533_2826115 or NC_011144_1_3263137_3261725
Subsystem: 4-chloronitrobenzene degradation

1. 2-Aminomuconate semialdehyde:NAD+ 6-oxidoreductase, EC 1.2.1.32
   H2O + NAD + 2-Aminomuconate semialdehyde <=> 3 H+ + NADH + o-Aminomuconate  (cytosol)
   Genes: NC_011144_1_2233720_2232314 or NC_011144_1_2827533_2826115 or NC_011144_1_3263137_3261725
2. 2-hydroxy-5-methyl-cis,cis-muconic semialdehyde:NAD+ 6-oxidoreductase, EC 1.2.1.32
   H2O + NAD + 2-Hydroxy-5-methyl-cis,cis-muconic semialdehyde <=> 2 H+ + NADH + 2-Hydroxy-5-methyl-cis,cis-muconate  (cytosol)
   Genes: NC_011144_1_2233720_2232314 or NC_011144_1_2827533_2826115 or NC_011144_1_3263137_3261725
Subsystem: 2-amino-3-carboxymuconate semialdehyde degradation to glutaryl-CoA

1. 2-Aminomuconate semialdehyde:NAD+ 6-oxidoreductase, EC 1.2.1.32
   H2O + NAD + 2-Aminomuconate semialdehyde <=> 3 H+ + NADH + o-Aminomuconate  (cytosol)
   Genes: NC_011144_1_2233720_2232314 or NC_011144_1_2827533_2826115 or NC_011144_1_3263137_3261725
2. 2-hydroxy-5-methyl-cis,cis-muconic semialdehyde:NAD+ 6-oxidoreductase, EC 1.2.1.32
   H2O + NAD + 2-Hydroxy-5-methyl-cis,cis-muconic semialdehyde <=> 2 H+ + NADH + 2-Hydroxy-5-methyl-cis,cis-muconate  (cytosol)
   Genes: NC_011144_1_2233720_2232314 or NC_011144_1_2827533_2826115 or NC_011144_1_3263137_3261725
Subsystem: 2-amino-3-carboxymuconate semialdehyde degradation to 2-hydroxypentadienoate

1. 2-Aminomuconate semialdehyde:NAD+ 6-oxidoreductase, EC 1.2.1.32
   H2O + NAD + 2-Aminomuconate semialdehyde <=> 3 H+ + NADH + o-Aminomuconate  (cytosol)
   Genes: NC_011144_1_2233720_2232314 or NC_011144_1_2827533_2826115 or NC_011144_1_3263137_3261725
2. 2-hydroxy-5-methyl-cis,cis-muconic semialdehyde:NAD+ 6-oxidoreductase, EC 1.2.1.32
   H2O + NAD + 2-Hydroxy-5-methyl-cis,cis-muconic semialdehyde <=> 2 H+ + NADH + 2-Hydroxy-5-methyl-cis,cis-muconate  (cytosol)
   Genes: NC_011144_1_2233720_2232314 or NC_011144_1_2827533_2826115 or NC_011144_1_3263137_3261725
Subsystem: 2-aminophenol degradation

1. Perillyl-alcohol:NAD+ oxidoreductase, EC 1.1.1.144
   NAD + Perillyl alcohol <=> H+ + NADH + Perillaldehyde  (cytosol)
Subsystem: limonene degradation III (to perillate)

1. O-Succinylbenzoate:CoA ligase (AMP-forming), EC 6.2.1.26
   ATP + CoA + Succinylbenzoate => H+ + AMP + PPi + Succinylbenzoyl-CoA  (cytosol)
   Genes: NC_011144_1_2136896_2138434 or NC_011144_1_2881995_2880433
Subsystem: 2-carboxy-1,4-naphthoquinol biosynthesis

1. O3-Acetyl-L-serine acetate-lyase (adding 3,4-dihydroxypyridin-1-yl), EC 2.5.1.52
   O-Acetyl-L-serine + 3,4-Dihydroxypyridine <=> 2 H+ + Acetate + 3-(3,4-Dihydroxypyridin-1-yl)-L-alanine  (cytosol)
Subsystem: mimosine biosynthesis

1. 3-Phosphoserine:2-oxoglutarate aminotransferase, EC 2.6.1.52
   2-Oxoglutarate + phosphoserine <=> L-Glutamate + 3-Phosphonooxypyruvate  (cytosol)
2. O-Phospho-4-hydroxy-L-threonine:2-oxoglutarate aminotransferase, EC 2.6.1.52
   2-Oxoglutarate + 4-(Phosphonooxy)-threonine <=> L-Glutamate + 2-Oxo-3-hydroxy-4-phosphobutanoate  (cytosol)
Subsystem: L-serine biosynthesis I

1. N2-succinyl-L-ornithine:2-oxoglutarate 5-aminotransferase, EC 2.6.1.81
   2-Oxoglutarate + N2-Succinyl-L-ornithine <=> L-Glutamate + N-Succinyl-L-glutamate 5-semialdehyde  (cytosol)
   Genes: NC_011144_1_3362538_3361387 or NC_011144_1_3536995_3538185
Subsystem: L-arginine degradation II (AST pathway)

1. CDP-3,6-dideoxy-D-glucose 2-epimerase, EC 5.1.3.10
   CDPparatose <=> CDPtyvelose  (cytosol)
   Genes: NC_011144_1_2341735_2340737
Subsystem: CDP-tyvelose biosynthesis

1. 5-Methylthio-5-deoxy-D-ribose-1-phosphate ketol-isomerase, EC 5.3.1.23
   methylthioribose-1-phosphate <=> methylthioribulose-1-phosphate  (cytosol)
2. S-methyl-5-thioribose-1-phosphate isomerase, EC 5.3.1.23
   5-Deoxyribose-1-phosphate <=> 5-deoxy-D-ribulose-1-phosphate-c0  (cytosol)
Subsystem: S-methyl-5-thio-alpha-D-ribose 1-phosphate degradation I

1. S-Adenosyl-L-methionine:zymosterol C-methyltransferase, EC 2.1.1.41
   S-Adenosyl-L-methionine + Zymosterol => H+ + S-Adenosyl-homocysteine + Fecosterol  (cytosol)
   Genes: NC_011143_1_227137_225977 or NC_011144_1_3610011_3608857
2. rxn07312, EC 2.1.1.41
   S-Adenosyl-L-methionine + Cycloartenol => H+ + S-Adenosyl-homocysteine + 24-Methylenecycloartanol  (cytosol)
   Genes: NC_011143_1_227137_225977 or NC_011144_1_3610011_3608857
Subsystem: ergosterol biosynthesis I

1. S-Adenosyl-L-methionine:zymosterol C-methyltransferase, EC 2.1.1.41
   S-Adenosyl-L-methionine + Zymosterol => H+ + S-Adenosyl-homocysteine + Fecosterol  (cytosol)
   Genes: NC_011143_1_227137_225977 or NC_011144_1_3610011_3608857
2. rxn07312, EC 2.1.1.41
   S-Adenosyl-L-methionine + Cycloartenol => H+ + S-Adenosyl-homocysteine + 24-Methylenecycloartanol  (cytosol)
   Genes: NC_011143_1_227137_225977 or NC_011144_1_3610011_3608857
Subsystem: 24-epi-campesterol, fucosterol, and clionasterol biosynthesis (diatoms)

1. phosphoenolpyruvate:N-acetyl-D-mannosamine-6-phosphate C-(1-carboxyvinyl)transferase (phosphate-hydrolysing, 2-carboxy-2-oxoethyl-forming), EC 2.5.1.56, 4.1.3.19
   H+ + H2O + Phosphoenolpyruvate + N-Acetylmannosamine 6-phosphate => Phosphate + N-Acetylneuraminate 9-phosphate  (cytosol)
   Genes: NC_011144_1_2286697_2285057
Subsystem: CMP-N-acetylneuraminate biosynthesis I (eukaryotes)

1. S-Adenosyl-L-methionine:Nalpha,Nalpha-dimethyl-L-histidine Nalpha-methyltransferase, EC 2.1.1.44
   H+ + S-Adenosyl-homocysteine + Hercynine => S-Adenosyl-L-methionine + Nalpha,Nalpha-Dimethyl-L-histidine  (cytosol)
   Genes: NC_011144_1_2133417_2132530
2. S-adenosyl-L-methionine:L-histidine Nalpha-methyltransferase, EC 2.1.1.44
   3 S-Adenosyl-L-methionine + L-Histidine <=> 3 H+ + 3 S-Adenosyl-homocysteine + Hercynine  (cytosol)
   Genes: NC_011144_1_2133417_2132530
Subsystem: ergothioneine biosynthesis I (bacteria)

1. S-Adenosyl-L-methionine:Nalpha,Nalpha-dimethyl-L-histidine Nalpha-methyltransferase, EC 2.1.1.44
   H+ + S-Adenosyl-homocysteine + Hercynine => S-Adenosyl-L-methionine + Nalpha,Nalpha-Dimethyl-L-histidine  (cytosol)
   Genes: NC_011144_1_2133417_2132530
2. S-adenosyl-L-methionine:L-histidine Nalpha-methyltransferase, EC 2.1.1.44
   3 S-Adenosyl-L-methionine + L-Histidine <=> 3 H+ + 3 S-Adenosyl-homocysteine + Hercynine  (cytosol)
   Genes: NC_011144_1_2133417_2132530
Subsystem: ergothioneine biosynthesis II (fungi)

1. 5,10-Methylenetetrahydromethanopterin:coenzyme-F420 oxidoreductase, EC 1.5.98.1
   H+ + Coenzyme F420 + 5,10-Methylenetetrahydromethanopterin <=> Reduced coenzyme F420 + 5,10-Methenyltetrahydromethanopterin  (cytosol)
Subsystem: methyl-coenzyme M oxidation to CO2

1. (5Z)-(15S)-11alpha-hydroxy-9,15-dioxoprostanoate:NAD+ delta13-oxidoreductase, EC 1.3.1.48
   H+ + NADH + (5Z,13E)-11alpha-Hydroxy-9,15-dioxoprost-13-enoate => NAD + (5Z)-(15S)-11alpha-Hydroxy-9,15-dioxoprostanoate  (cytosol)
   Genes: NC_011144_1_1829972_1828977
2. (5Z)-(15S)-11alpha-hydroxy-9,15-dioxoprostanoate:NADP+ delta13-oxidoreductase, EC 1.3.1.48
   H+ + NADPH + (5Z,13E)-11alpha-Hydroxy-9,15-dioxoprost-13-enoate => NADP + (5Z)-(15S)-11alpha-Hydroxy-9,15-dioxoprostanoate  (cytosol)
   Genes: NC_011144_1_1829972_1828977
Subsystem: di-homo-gamma-linolenate metabolites biosynthesis

1. CMP-3-deoxy-D-manno-oct-2-ulosonate:lipid IVA 3-deoxy-D-manno-oct-2-ulosonate transferase, EC 2.4.99.12
   CMP-KDO + Lipid IV(A) => H+ + CMP + KDO-lipid IV(A)  (cytosol)
2. CMP-3-deoxy-D-manno-oct-2-ulosonate:(KDO)-lipid IVA 3-deoxy-D-manno-oct-2-ulosonate transferase, EC 2.4.99.13
   CMP-KDO + KDO-lipid IV(A) => H+ + CMP + kdo2-lipid iva  (cytosol)
Subsystem: Kdo transfer to lipid IVA I

1. CMP-3-deoxy-D-manno-oct-2-ulosonate:lipid IVA 3-deoxy-D-manno-oct-2-ulosonate transferase, EC 2.4.99.12
   CMP-KDO + Lipid IV(A) => H+ + CMP + KDO-lipid IV(A)  (cytosol)
2. CMP-3-deoxy-D-manno-oct-2-ulosonate:(KDO)-lipid IVA 3-deoxy-D-manno-oct-2-ulosonate transferase, EC 2.4.99.13
   CMP-KDO + KDO-lipid IV(A) => H+ + CMP + kdo2-lipid iva  (cytosol)
Subsystem: Kdo transfer to lipid IVA (Brucella)

1. CMP-3-deoxy-D-manno-oct-2-ulosonate:lipid IVA 3-deoxy-D-manno-oct-2-ulosonate transferase, EC 2.4.99.12
   CMP-KDO + Lipid IV(A) => H+ + CMP + KDO-lipid IV(A)  (cytosol)
2. CMP-3-deoxy-D-manno-oct-2-ulosonate:(KDO)-lipid IVA 3-deoxy-D-manno-oct-2-ulosonate transferase, EC 2.4.99.13
   CMP-KDO + KDO-lipid IV(A) => H+ + CMP + kdo2-lipid iva  (cytosol)
Subsystem: Kdo transfer to lipid IVA (H. pylori)

1. CMP-3-deoxy-D-manno-oct-2-ulosonate:lipid IVA 3-deoxy-D-manno-oct-2-ulosonate transferase, EC 2.4.99.12
   CMP-KDO + Lipid IV(A) => H+ + CMP + KDO-lipid IV(A)  (cytosol)
Subsystem: Kdo transfer to lipid IVA II

1. CMP-3-deoxy-D-manno-oct-2-ulosonate:lipid IVA 3-deoxy-D-manno-oct-2-ulosonate transferase, EC 2.4.99.12
   CMP-KDO + Lipid IV(A) => H+ + CMP + KDO-lipid IV(A)  (cytosol)
2. CMP-3-deoxy-D-manno-oct-2-ulosonate:(KDO)-lipid IVA 3-deoxy-D-manno-oct-2-ulosonate transferase, EC 2.4.99.13
   CMP-KDO + KDO-lipid IV(A) => H+ + CMP + kdo2-lipid iva  (cytosol)
Subsystem: Kdo transfer to lipid IVA (P. putida)

1. CMP-3-deoxy-D-manno-oct-2-ulosonate:lipid IVA 3-deoxy-D-manno-oct-2-ulosonate transferase, EC 2.4.99.12
   CMP-KDO + Lipid IV(A) => H+ + CMP + KDO-lipid IV(A)  (cytosol)
2. CMP-3-deoxy-D-manno-oct-2-ulosonate:(KDO)-lipid IVA 3-deoxy-D-manno-oct-2-ulosonate transferase, EC 2.4.99.13
   CMP-KDO + KDO-lipid IV(A) => H+ + CMP + kdo2-lipid iva  (cytosol)
Subsystem: Kdo transfer to lipid IVA (P. gingivalis)

1. CMP-3-deoxy-D-manno-oct-2-ulosonate:lipid IVA 3-deoxy-D-manno-oct-2-ulosonate transferase, EC 2.4.99.12
   CMP-KDO + Lipid IV(A) => H+ + CMP + KDO-lipid IV(A)  (cytosol)
Subsystem: Kdo transfer to lipid IVA (Vibrio cholerae serogroup O1 El Tor)

1. CMP-3-deoxy-D-manno-oct-2-ulosonate:lipid IVA 3-deoxy-D-manno-oct-2-ulosonate transferase, EC 2.4.99.12
   CMP-KDO + Lipid IV(A) => H+ + CMP + KDO-lipid IV(A)  (cytosol)
2. CMP-3-deoxy-D-manno-oct-2-ulosonate:(KDO)-lipid IVA 3-deoxy-D-manno-oct-2-ulosonate transferase, EC 2.4.99.13
   CMP-KDO + KDO-lipid IV(A) => H+ + CMP + kdo2-lipid iva  (cytosol)
Subsystem: Kdo transfer to lipid IVA (generic)

1. L-erythro-4-Hydroxyglutamate:NAD+ oxidoreductase, EC 1.5.5.2
   2 H+ + NADH + 4-Hydroxy-L-glutamate <=> H2O + NAD + L-4-Hydroxyglutamatesemialdehyde  (cytosol)
   Genes: NC_011144_1_2827563_2826121 or NC_011144_1_3263137_3261725 or NC_011144_1_338155_341175
2. proline oxidase, EC 1.5.5.2
   L-Proline + Ubiquinone-8 => H+ + 1-Pyrroline-5-carboxylate + Ubiquinol-8  (cytosol)
   Genes: NC_011144_1_338155_341175
Subsystem: proline to cytochrome bo oxidase electron transfer

1. L-erythro-4-Hydroxyglutamate:NAD+ oxidoreductase, EC 1.5.5.2
   2 H+ + NADH + 4-Hydroxy-L-glutamate <=> H2O + NAD + L-4-Hydroxyglutamatesemialdehyde  (cytosol)
   Genes: NC_011144_1_2827563_2826121 or NC_011144_1_3263137_3261725 or NC_011144_1_338155_341175
2. proline oxidase, EC 1.5.5.2
   L-Proline + Ubiquinone-8 => H+ + 1-Pyrroline-5-carboxylate + Ubiquinol-8  (cytosol)
   Genes: NC_011144_1_338155_341175
Subsystem: (5R)-carbapenem carboxylate biosynthesis

1. hydrogenobyrinic-acid-a,c-diamide:cobalt cobalt-ligase (ADP-forming), EC 6.6.1.2
   H2O + ATP + Co2+ + Hydrogenobyrinate diamide <=> 5 H+ + ADP + Phosphate + Cob(II)yrinate diamide  (cytosol)
   Genes: NC_011144_1_796592_794763 and NC_011144_1_799211_798255
Subsystem: cob(II)yrinate a,c-diamide biosynthesis II (late cobalt incorporation)

1. 4-(hydroxymethyl)benzenesulfonate:NAD+ oxidoreductase, EC 1.1.1.257
   NAD + 4-Sulfobenzyl alcohol <=> H+ + NADH + 4-Sulfobenzaldehyde  (cytosol)
   Genes: NC_011144_1_2233759_2232326 or NC_011144_1_3263137_3261725
Subsystem: 4-toluenesulfonate degradation I

1. 3-hydroxypimeloyl-CoA:NAD+ oxidoreductase, EC 1.1.1.259
   NAD + 3-Hydroxypimelyl-CoA <=> H+ + NADH + 3-Ketopimelyl-CoA  (cytosol)
Subsystem: benzoyl-CoA degradation II (anaerobic)

1. 3-hydroxypimeloyl-CoA:NAD+ oxidoreductase, EC 1.1.1.259
   NAD + 3-Hydroxypimelyl-CoA <=> H+ + NADH + 3-Ketopimelyl-CoA  (cytosol)
2. pimeloyl-CoA:NAD+ oxidoreductase, EC 1.3.1.62
   NADH + 6-Carboxyhex-2-enoyl-CoA => NAD + Pimeloyl-CoA  (cytosol)
   Genes: NC_011144_1_1379044_1380186 or NC_011144_1_2262220_2261045 or NC_011144_1_2650932_2649730 or NC_011144_1_3181576_3182763 or NC_011144_1_3182850_3184004 or NC_011144_1_894053_895273
Subsystem: benzoyl-CoA degradation III (anaerobic)